filtered-Reactions.tbl (DriesClose/Validation-PaRMMoSaHN): purine ribonucleosides degradation
Organism: an organism or community that the file does not name
16 reactions and 5 genes.

1. Adenosine aminohydrolase, EC 3.5.4.4
   H+ + H2O + Adenosine -> NH3 + Inosine  (cytosol)
   Genes: BPNJPA_00375
   KEGG R01560; MetaNetX MNXR95432

2. inosine:phosphate alpha-D-ribosyltransferase, EC 2.4.2.1
   Phosphate + Inosine <-> Ribose 1-phosphate + HYXN  (cytosol)
   Genes: BPNJPA_00385
   KEGG R01863; MetaNetX MNXR103347

3. Deoxyinosine:orthophosphate ribosyltransferase, EC 2.4.2.2, 2.4.2.4
   Phosphate + Deoxyinosine <-> HYXN + deoxyribose-1-phosphate  (cytosol)
   Genes: BPNJPA_00385 or BPNJPA_00405
   KEGG R02748; MetaNetX MNXR103348

4. Deoxyguanosine:orthophosphate ribosyltransferase, EC 2.4.2.2, 2.4.2.4
   Phosphate + Deoxyguanosine <-> Guanine + deoxyribose-1-phosphate  (cytosol)
   Genes: BPNJPA_00385 or BPNJPA_00405
   KEGG R01969; MetaNetX MNXR103346

5. guanosine:phosphate alpha-D-ribosyltransferase, EC 2.4.2.1
   Phosphate + Guanosine <-> Ribose 1-phosphate + Guanine  (cytosol)
   Genes: BPNJPA_00385
   KEGG R02147; MetaNetX MNXR103345

6. D-Ribose 1,5-phosphomutase, EC 5.4.2.7, 2.7.5.6
   Ribose 1-phosphate <-> ribose-5-phosphate  (cytosol)
   Genes: BPNJPA_00425 or BPNJPA_02975
   MetaNetX MNXR106810

7. Adenosine:phosphate alpha-D-ribosyltransferase, EC 2.4.2.1
   Phosphate + Adenosine <-> Adenine + Ribose 1-phosphate  (cytosol)
   Genes: BPNJPA_00385
   KEGG R01561; MetaNetX MNXR103343

8. Deoxyadenosine:orthophosphate ribosyltransferase, EC 2.4.2.1
   Phosphate + Deoxyadenosine <-> Adenine + deoxyribose-1-phosphate  (cytosol)
   Genes: BPNJPA_00385
   KEGG R02557; MetaNetX MNXR103344

9. deoxyuridine:orthophosphate 2-deoxy-D-ribosyltransferase, EC 2.4.2.2, 2.4.2.4
   Phosphate + Deoxyuridine <-> Uracil + deoxyribose-1-phosphate  (cytosol)
   Genes: BPNJPA_00385 or BPNJPA_00405
   KEGG R02484; MetaNetX MNXR97818

10. 2-Deoxy-D-ribose 1-phosphate 1,5-phosphomutase, EC 5.4.2.7, 2.7.5.6
   deoxyribose-1-phosphate <-> deoxyribose-5-phosphate  (cytosol)
   Genes: BPNJPA_00425
   KEGG R02749; MetaNetX MNXR103116

11. purine-nucleoside:phosphate ribosyltransferase, EC 2.4.2.1
   Phosphate + Nebularine <-> Ribose 1-phosphate + Purine  (cytosol)
   Genes: BPNJPA_00385
   KEGG R08368; MetaNetX MNXR103350

12. D-Ribose 1,5-phosphomutase, EC 5.4.2.7, 2.7.5.6
   Ribose 1-phosphate <-> alpha-D-Ribose 5-phosphate  (cytosol)
   Genes: BPNJPA_00425 or BPNJPA_02975

13. N-Ribosylnicotinamide:orthophosphate ribosyltransferase, EC 2.4.2.1
   Phosphate + N-Ribosylnicotinamide -> H+ + Ribose 1-phosphate + Nicotinamide  (cytosol)
   Genes: BPNJPA_00385
   KEGG R02294; MetaNetX MNXR103048

14. Nicotinate D-ribonucleoside:orthophosphate ribosyltransferase, EC 2.4.2.1
   Phosphate + Nicotinate D-ribonucleoside -> H+ + Ribose 1-phosphate + Niacin  (cytosol)
   Genes: BPNJPA_00385
   KEGG R02295; MetaNetX MNXR102011

15. Xanthosine:orthophosphate ribosyltransferase, EC 2.4.2.1
   Phosphate + Xanthosine -> Ribose 1-phosphate + XAN  (cytosol)
   Genes: BPNJPA_00385
   KEGG R02297; MetaNetX MNXR103349

16. Deoxyadenosine aminohydrolase, EC 3.5.4.4
   H+ + H2O + Deoxyadenosine -> NH3 + Deoxyinosine  (cytosol)
   Genes: BPNJPA_00375
   KEGG R02556; MetaNetX MNXR97076

Genes: BPNJPA_00425, BPNJPA_02975, BPNJPA_00375, BPNJPA_00385, BPNJPA_00405